A KEGG organism pathway
Organism: Fusarium oxysporum (Eukaryotes > Fungi > Ascomycetes > Sordariomycetes) (part 9 of 10)
The steps and any description are KEGG's general ones. This genome's genes are matched to them by orthology.

Further reactions
* D-Tagatose 6-phosphate <=> D-Tagatose 1,6-bisphosphate. UTP + D-Tagatose 6-phosphate <=> UDP + D-Tagatose 1,6-bisphosphate (R03238, EC 2.7.1.11). Catalysed by 6-phosphofructokinase 1: FOXG_06150.
* D-Tagatose 6-phosphate <=> D-Tagatose 1,6-bisphosphate. ITP + D-Tagatose 6-phosphate <=> IDP + D-Tagatose 1,6-bisphosphate (R03239, EC 2.7.1.11). Catalysed by 6-phosphofructokinase 1: FOXG_06150.
* myo-Inositol 4-phosphate <=> myo-Inositol. myo-Inositol 4-phosphate + H2O <=> myo-Inositol + Orthophosphate (R01186, EC 3.1.3.25). Catalysed by myo-inositol-1(or 4)-monophosphatase: FOXG_04157, FOXG_08705.
* D-myo-Inositol 1,4,5-trisphosphate <=> 1D-myo-Inositol 1,4,5,6-tetrakisphosphate. ATP + D-myo-Inositol 1,4,5-trisphosphate <=> ADP + 1D-myo-Inositol 1,4,5,6-tetrakisphosphate (R05800, EC 2.7.1.151). Catalysed by inositol-polyphosphate multikinase: FOXG_09173.
* 1D-myo-Inositol 1,4,5,6-tetrakisphosphate <=> 1D-myo-Inositol 1,3,4,5,6-pentakisphosphate. ATP + 1D-myo-Inositol 1,4,5,6-tetrakisphosphate <=> ADP + 1D-myo-Inositol 1,3,4,5,6-pentakisphosphate (R05801, EC 2.7.1.151). Catalysed by inositol-polyphosphate multikinase: FOXG_09173.
* Agmatine <=> N-Carbamoylputrescine. Agmatine + H2O <=> N-Carbamoylputrescine + Ammonia (R01416, EC 3.5.3.12). Catalysed by agmatine deiminase: FOXG_04122.
* 4-Aminobutyraldehyde <=> 4-Aminobutanoate. 4-Aminobutyraldehyde + NADP+ + H2O <=> 4-Aminobutanoate + NADPH + H+ (R01986, EC 1.2.1.3). Catalysed by aldehyde dehydrogenase (NAD+): FOXG_00928, FOXG_01338, FOXG_03898, FOXG_04303, FOXG_07417, FOXG_07463, FOXG_08998, FOXG_10011, FOXG_10755, FOXG_11443, FOXG_16962, FOXG_16973, FOXG_17238.
* 4-Aminobutyraldehyde <=> 4-Aminobutanoate. 4-Aminobutyraldehyde + NAD+ + H2O <=> 4-Aminobutanoate + NADH + H+ (R02549, EC 1.2.1.3). Catalysed by aldehyde dehydrogenase (NAD+): FOXG_00928, FOXG_01338, FOXG_03898, FOXG_04303, FOXG_07417, FOXG_07463, FOXG_08998, FOXG_10011, FOXG_10755, FOXG_11443, FOXG_16962, FOXG_16973, FOXG_17238.
* N-Methylputrescine <=> 1-Methylpyrrolinium. N-Methylputrescine + Oxygen + H+ <=> 1-Methylpyrrolinium + Hydrogen peroxide + Ammonia (R04027, EC 1.4.3.21). Catalysed by primary-amine oxidase: FOXG_03900, FOXG_07443, FOXG_07464, FOXG_09943, FOXG_10711, FOXG_10821, FOXG_12247, FOXG_13026, FOXG_13316, FOXG_14339, FOXG_15141, FOXG_16935, FOXG_16995.
* Spermidine <=> 1,3-Diaminopropane + 4-Aminobutyraldehyde. Spermidine + Oxygen + H2O <=> 1,3-Diaminopropane + 4-Aminobutyraldehyde + Hydrogen peroxide (R01914, EC 1.5.3.14). Catalysed by polyamine oxidase: FOXG_12206, FOXG_16797, FOXG_17483.
* 5-Hydroxy-L-tryptophan <=> 5-Hydroxy-N-formylkynurenine. 5-Hydroxy-L-tryptophan + Oxygen <=> 5-Hydroxy-N-formylkynurenine (R02702, EC 1.13.11.52). Catalysed by indoleamine 2,3-dioxygenase: FOXG_05659, FOXG_08978, FOXG_10631.
* 5-Hydroxy-N-formylkynurenine <=> 5-Hydroxykynurenine. 5-Hydroxy-N-formylkynurenine + H2O <=> 5-Hydroxykynurenine + Formate (R04911, EC 3.5.1.9). Catalysed by kynurenine formamidase: FOXG_01665.
* L-Noradrenaline <=> 3,4-Dihydroxymandelaldehyde. L-Noradrenaline + H2O + Oxygen <=> 3,4-Dihydroxymandelaldehyde + Ammonia + Hydrogen peroxide (R02532, EC 1.4.3.4). Catalysed by monoamine oxidase: FOXG_01323, FOXG_04546, FOXG_05615, FOXG_08435, FOXG_08947, FOXG_10151.
* 3,4-Dihydroxymandelaldehyde <=> L-Adrenaline. L-Adrenaline + H2O + Oxygen <=> 3,4-Dihydroxymandelaldehyde + Methylamine + Hydrogen peroxide (R02919, EC 1.4.3.4). Catalysed by monoamine oxidase: FOXG_01323, FOXG_04546, FOXG_05615, FOXG_08435, FOXG_08947, FOXG_10151.
* L-Adrenaline <=> L-Metanephrine. S-Adenosyl-L-methionine + L-Adrenaline <=> S-Adenosyl-L-homocysteine + L-Metanephrine (R02920, EC 2.1.1.6). Catalysed by catechol O-methyltransferase: FOXG_01217, FOXG_13360.
* L-Metanephrine <=> 3-Methoxy-4-hydroxyphenylglycolaldehyde. L-Metanephrine + H2O + Oxygen <=> 3-Methoxy-4-hydroxyphenylglycolaldehyde + Hydrogen peroxide + Methylamine (R04894, EC 1.4.3.4). Catalysed by monoamine oxidase: FOXG_01323, FOXG_04546, FOXG_05615, FOXG_08435, FOXG_08947, FOXG_10151.
* 3,4-Dihydroxymandelaldehyde <=> 3,4-Dihydroxyphenylethyleneglycol. 3,4-Dihydroxyphenylethyleneglycol + NAD+ <=> 3,4-Dihydroxymandelaldehyde + NADH + H+ (R04880, EC 1.1.1.1). Catalysed by S-(hydroxymethyl)glutathione dehydrogenase / alcohol dehydrogenase: FOXG_05205; alcohol dehydrogenase, propanol-preferring: FOXG_02761, FOXG_03863, FOXG_04369, FOXG_04702, FOXG_04801, FOXG_06821, FOXG_06859, FOXG_06962, FOXG_07153, FOXG_07163, FOXG_07414, FOXG_08815, FOXG_09858, FOXG_10782, FOXG_11929, FOXG_12790, FOXG_15302, FOXG_16151, FOXG_16228, FOXG_17476.
* 3,4-Dihydroxyphenylethyleneglycol <=> 3-Methoxy-4-hydroxyphenylethyleneglycol. S-Adenosyl-L-methionine + 3,4-Dihydroxyphenylethyleneglycol <=> S-Adenosyl-L-homocysteine + 3-Methoxy-4-hydroxyphenylethyleneglycol (R04881, EC 2.1.1.6). Catalysed by catechol O-methyltransferase: FOXG_01217, FOXG_13360.
* 3,4-Dihydroxymandelate <=> 3-Methoxy-4-hydroxymandelate. S-Adenosyl-L-methionine + 3,4-Dihydroxymandelate <=> S-Adenosyl-L-homocysteine + 3-Methoxy-4-hydroxymandelate (R04887, EC 2.1.1.6). Catalysed by catechol O-methyltransferase: FOXG_01217, FOXG_13360.
* L-Noradrenaline <=> L-Normetanephrine. S-Adenosyl-L-methionine + L-Noradrenaline <=> S-Adenosyl-L-homocysteine + L-Normetanephrine (R02534, EC 2.1.1.6). Catalysed by catechol O-methyltransferase: FOXG_01217, FOXG_13360.
* L-Normetanephrine <=> 3-Methoxy-4-hydroxyphenylglycolaldehyde. L-Normetanephrine + H2O + Oxygen <=> 3-Methoxy-4-hydroxyphenylglycolaldehyde + Ammonia + Hydrogen peroxide (R04893, EC 1.4.3.4). Catalysed by monoamine oxidase: FOXG_01323, FOXG_04546, FOXG_05615, FOXG_08435, FOXG_08947, FOXG_10151.
* L-Glutamate 5-semialdehyde <=> L-Glutamate. L-Glutamate 5-semialdehyde + NAD+ + H2O <=> L-Glutamate + NADH + H+ (R00245, EC 1.2.1.88). Catalysed by 1-pyrroline-5-carboxylate dehydrogenase: FOXG_00249, FOXG_05871, FOXG_12149.
* 3'-Phosphoadenylyl sulfate <=> Adenylyl sulfate. 3'-Phosphoadenylyl sulfate + H2O <=> Adenylyl sulfate + Orthophosphate (R00508, EC 3.1.3.7). Catalysed by 3'(2'), 5'-bisphosphate nucleotidase: FOXG_01699, FOXG_06230, FOXG_10995.
* D-Galactose <=> D-Galactonate. D-Galactose + Oxygen + H2O <=> D-Galactonate + Hydrogen peroxide (R01098, EC 1.1.3.9). Catalysed by galactose oxidase: FOXG_01208, FOXG_08903, FOXG_09570, FOXG_09956.
* Arabinan <=> L-Arabinose. Arabinan + H2O <=> Arabinan + L-Arabinose (R01762, EC 3.2.1.55). Catalysed by alpha-L-arabinofuranosidase: FOXG_02500, FOXG_14785, FOXG_15424; non-reducing end alpha-L-arabinofuranosidase: FOXG_16902.
* Lactose <=> alpha-D-Glucose + D-Galactose. Lactose + H2O <=> alpha-D-Glucose + D-Galactose (R01678, EC 3.2.1.23). Catalysed by beta-galactosidase: FOXG_02604, FOXG_09954.
* UDP-alpha-D-galactose <=> alpha-D-Galactosyl-(1->3)-1D-myo-inositol. UDP-alpha-D-galactose + myo-Inositol <=> UDP + alpha-D-Galactosyl-(1->3)-1D-myo-inositol (R01192, EC 2.4.1.123). Catalysed by inositol 3-alpha-galactosyltransferase: FOXG_09961.
* Raffinose <=> Sucrose. Raffinose + H2O <=> D-Galactose + Sucrose (R01103, EC 3.2.1.22). Catalysed by alpha-galactosidase: FOXG_02677, FOXG_04398, FOXG_04597, FOXG_10939, FOXG_13239, FOXG_17608.
* Raffinose <=> Melibiose. Raffinose + H2O <=> Melibiose + D-Fructose (R02410, EC 3.2.1.26). Catalysed by beta-fructofuranosidase: FOXG_03211, FOXG_03944, FOXG_04406, FOXG_09916, FOXG_17516, FOXG_17623.
* Melibiose <=> D-Glucose. Melibiose + H2O <=> D-Galactose + D-Glucose (R01101, EC 3.2.1.22). Catalysed by alpha-galactosidase: FOXG_02677, FOXG_04398, FOXG_04597, FOXG_10939, FOXG_13239, FOXG_17608.
* Stachyose <=> D-Gal alpha 1->6D-Gal alpha 1->6D-Glucose. Stachyose + H2O <=> D-Gal alpha 1->6D-Gal alpha 1->6D-Glucose + D-Fructose (R03635, EC 3.2.1.26). Catalysed by beta-fructofuranosidase: FOXG_03211, FOXG_03944, FOXG_04406, FOXG_09916, FOXG_17516, FOXG_17623.
* D-Gal alpha 1->6D-Gal alpha 1->6D-Glucose <=> D-Galactose. D-Gal alpha 1->6D-Gal alpha 1->6D-Glucose + H2O <=> D-Galactose + Melibiose (R05549, EC 3.2.1.22). Catalysed by alpha-galactosidase: FOXG_02677, FOXG_04398, FOXG_04597, FOXG_10939, FOXG_13239, FOXG_17608.
* Raffinose <=> Stachyose. Stachyose + H2O <=> Raffinose + D-Galactose (R03634, EC 3.2.1.22). Catalysed by alpha-galactosidase: FOXG_02677, FOXG_04398, FOXG_04597, FOXG_10939, FOXG_13239, FOXG_17608.
* 1-Alkyl-2-acylglycerol <=> 1-Alkyl-2-acylglycerophosphoethanolamine. CDP-ethanolamine + 1-Alkyl-2-acylglycerol <=> CMP + 1-Alkyl-2-acylglycerophosphoethanolamine (R06364, EC 2.7.8.1). Catalysed by ethanolaminephosphotransferase: FOXG_03092, FOXG_06093.
* sn-Glycerol 3-phosphate <=> Glycerol. sn-Glycerol 3-phosphate + H2O <=> Glycerol + Orthophosphate (R00841, EC 3.1.3.21). Catalysed by glycerol-1-phosphatase: FOXG_01708, FOXG_09920, FOXG_22629.
* sn-Glycerol 3-phosphate <=> Glycerone phosphate. sn-Glycerol 3-phosphate + NAD+ <=> Glycerone phosphate + NADH + H+ (R00842, EC 1.1.1.8). Catalysed by glycerol-3-phosphate dehydrogenase (NAD+): FOXG_08681.
* sn-Glycerol 3-phosphate <=> Glycerol. ATP + Glycerol <=> ADP + sn-Glycerol 3-phosphate (R00847, EC 2.7.1.30). Catalysed by glycerol kinase: FOXG_10000.
* sn-Glycerol 3-phosphate <=> Glycerone phosphate. sn-Glycerol 3-phosphate + FAD <=> Glycerone phosphate + FADH2 (R00848, EC 1.1.5.3). Catalysed by glycerol-3-phosphate dehydrogenase: FOXG_10002, FOXG_13941.
* 1-Acyl-sn-glycerol 3-phosphate <=> Acylglycerone phosphate. 1-Acyl-sn-glycerol 3-phosphate + NADP+ <=> Acylglycerone phosphate + NADPH + H+ (R02756, EC 1.1.1.101). Catalysed by 1-acylglycerone phosphate reductase: FOXG_03810, FOXG_10177, FOXG_17149.
* O-Alkylglycerone phosphate <=> 1-Alkyl-sn-glycero-3-phosphate. 1-Alkyl-sn-glycero-3-phosphate + NADP+ <=> O-Alkylglycerone phosphate + NADPH + H+ (R04360, EC 1.1.1.101). Catalysed by 1-acylglycerone phosphate reductase: FOXG_03810, FOXG_10177, FOXG_17149.
* 2-Acetyl-1-alkyl-sn-glycero-3-phosphocholine <=> 1-Organyl-2-lyso-sn-glycero-3-phosphocholine. Acetyl-CoA + 1-Organyl-2-lyso-sn-glycero-3-phosphocholine <=> CoA + 2-Acetyl-1-alkyl-sn-glycero-3-phosphocholine (R03437, EC 2.3.1.67). Catalysed by lysophospholipid acyltransferase: FOXG_10501.
* 1-Organyl-2-lyso-sn-glycero-3-phosphocholine <=> 1-Radyl-2-acyl-sn-glycero-3-phosphocholine. 1-Radyl-2-acyl-sn-glycero-3-phosphocholine + H2O <=> 1-Organyl-2-lyso-sn-glycero-3-phosphocholine + Carboxylate (R07387, EC 3.1.1.4). Catalysed by TAG lipase / steryl ester hydrolase / phospholipase A2 / LPA acyltransferase: FOXG_15405; cytosolic phospholipase A2: FOXG_04155, FOXG_10088.
* 2-Acetyl-1-alkyl-sn-glycero-3-phosphocholine <=> 1-Organyl-2-lyso-sn-glycero-3-phosphocholine. 2-Acetyl-1-alkyl-sn-glycero-3-phosphocholine + H2O <=> 1-Organyl-2-lyso-sn-glycero-3-phosphocholine + Acetate (R04452, EC 3.1.1.47). Catalysed by platelet-activating factor acetylhydrolase: FOXG_01282, FOXG_07636; platelet-activating factor acetylhydrolase IB subunit alpha: FOXG_08655.
* 1,2-Diacyl-sn-glycerol <=> Triacylglycerol. Phospholipid + 1,2-Diacyl-sn-glycerol <=> Lysophospholipid + Triacylglycerol (R05333, EC 2.3.1.158). Catalysed by phospholipid:diacylglycerol acyltransferase: FOXG_08128.
* 1,2-Diacyl-sn-glycerol <=> Phosphatidate. CTP + 1,2-Diacyl-sn-glycerol <=> CDP + Phosphatidate (R09944, EC 2.7.1.174). Catalysed by diacylglycerol kinase (CTP): FOXG_12833.
* N-Acetyl-D-glucosamine 6-phosphate <=> D-Glucosamine 6-phosphate. N-Acetyl-D-glucosamine 6-phosphate + H2O <=> D-Glucosamine 6-phosphate + Acetate (R02059, EC 3.5.1.25). Catalysed by N-acetylglucosamine-6-phosphate deacetylase: FOXG_03197.
* cis-4-Hydroxy-D-proline <=> 1-Pyrroline-4-hydroxy-2-carboxylate. cis-4-Hydroxy-D-proline + Oxygen <=> 1-Pyrroline-4-hydroxy-2-carboxylate + Hydrogen peroxide (R04221, EC 1.4.3.3). Catalysed by D-amino-acid oxidase: FOXG_04878, FOXG_08416, FOXG_10198, FOXG_10896, FOXG_10976, FOXG_12043, FOXG_13789, FOXG_15614, FOXG_16070, FOXG_16965.
* 3-(Methylthio)propanoate <=> 1,2-Dihydroxy-5-(methylthio)pent-1-en-3-one. 1,2-Dihydroxy-5-(methylthio)pent-1-en-3-one + Oxygen <=> 3-(Methylthio)propanoate + Formate + CO (R07363, EC 1.13.11.53). Catalysed by 1,2-dihydroxy-3-keto-5-methylthiopentene dioxygenase: FOXG_10513.
* 1-Aminocyclopropane-1-carboxylate <=> 2-Oxobutanoate. 1-Aminocyclopropane-1-carboxylate + H2O <=> 2-Oxobutanoate + Ammonia (R00997, EC 3.5.99.7). Catalysed by 1-aminocyclopropane-1-carboxylate deaminase: FOXG_08649, FOXG_10376.
* Ethylene oxide <=> Ethylene glycol. Ethylene oxide + H2O <=> Ethylene glycol (R05842, EC 3.3.2.10). Catalysed by soluble epoxide hydrolase / lipid-phosphate phosphatase: FOXG_08935, FOXG_10109, FOXG_13323, FOXG_14841, FOXG_19442, FOXG_22390.
* Methanol <=> Formaldehyde. Methanol + Oxygen <=> Formaldehyde + Hydrogen peroxide (R00608, EC 1.1.3.13). Catalysed by alcohol oxidase: FOXG_09652, FOXG_15437, FOXG_17301.
* Phytic acid <=> D-myo-Inositol 1,2,4,5,6-pentakisphosphate. Phytic acid + H2O <=> D-myo-Inositol 1,2,4,5,6-pentakisphosphate + Orthophosphate (R03371, EC 3.1.3.8). Catalysed by 3-phytase: FOXG_19847.
* Phytic acid <=> 1-Diphosinositol pentakisphosphate. ATP + Phytic acid <=> ADP + 1-Diphosinositol pentakisphosphate (R05799, EC 2.7.4.24). Catalysed by inositol-hexakisphosphate/diphosphoinositol-pentakisphosphate 1-kinase: FOXG_08607.
* 1-Diphosinositol pentakisphosphate <=> 1D-myo-Inositol 1,5-bis(diphosphate) 2,3,4,6-tetrakisphosphate. ATP + 1-Diphosinositol pentakisphosphate <=> ADP + 1D-myo-Inositol 1,5-bis(diphosphate) 2,3,4,6-tetrakisphosphate (R10548, EC 2.7.4.21). Catalysed by inositol-hexakisphosphate 5-kinase: FOXG_11055.
* Phytic acid <=> 5-PP-InsP5. ATP + Phytic acid <=> ADP + 5-PP-InsP5 (R09087, EC 2.7.4.21). Catalysed by inositol-hexakisphosphate 5-kinase: FOXG_11055.
* 5-PP-InsP5 <=> 1D-myo-Inositol 1,5-bis(diphosphate) 2,3,4,6-tetrakisphosphate. ATP + 5-PP-InsP5 <=> ADP + 1D-myo-Inositol 1,5-bis(diphosphate) 2,3,4,6-tetrakisphosphate (R08964, EC 2.7.4.24). Catalysed by inositol-hexakisphosphate/diphosphoinositol-pentakisphosphate 1-kinase: FOXG_08607.
* Lactosylceramide <=> Globotriaosylceramide. H2O + Globotriaosylceramide <=> D-Galactose + Lactosylceramide (R05961, EC 3.2.1.22). Catalysed by alpha-galactosidase: FOXG_02677, FOXG_04398, FOXG_04597, FOXG_10939, FOXG_13239, FOXG_17608.
* Globotriaosylceramide <=> Globoside. H2O + Globoside <=> N-Acetyl-D-galactosamine + Globotriaosylceramide (R05963, EC 3.2.1.52). Catalysed by hexosaminidase: FOXG_00102, FOXG_10867, FOXG_12895, FOXG_17226.
* GM3 <=> GM2. GM2 + H2O <=> GM3 + N-Acetyl-D-galactosamine (R06004, EC 3.2.1.52). Catalysed by hexosaminidase: FOXG_00102, FOXG_10867, FOXG_12895, FOXG_17226.
* Pectate <=> D-Galacturonate. Pectate + H2O <=> D-Galacturonate + Pectate (R01982, EC 3.2.1.15, 3.2.1.67). Catalysed by polygalacturonase: FOXG_10052, FOXG_12535, FOXG_12585, FOXG_13051, FOXG_14004, FOXG_14695, FOXG_17088; galacturan 1,4-alpha-galacturonidase: FOXG_08862, FOXG_09893, FOXG_13191, FOXG_15415.
* Pectate <=> 4-(4-Deoxy-alpha-D-gluc-4-enuronosyl)-D-galacturonate. Pectate <=> 4-(4-Deoxy-alpha-D-gluc-4-enuronosyl)-D-galacturonate + Pectate (R02361, EC 4.2.2.2). Catalysed by pectate lyase: FOXG_04007, FOXG_05948, FOXG_11739, FOXG_13249, FOXG_13801; pectate lyase: FOXG_05407, FOXG_05664, FOXG_09744, FOXG_10728, FOXG_11740, FOXG_12264, FOXG_13103.
* Phosphatidylethanolamine <=> Phosphatidate. Phosphatidylethanolamine + H2O <=> Ethanolamine + Phosphatidate (R02051, EC 3.1.4.4). Catalysed by phospholipase D1/2: FOXG_04151, FOXG_05506, FOXG_08534.
* CDP-diacylglycerol <=> Phosphatidylglycerophosphate. CDP-diacylglycerol + sn-Glycerol 3-phosphate <=> CMP + Phosphatidylglycerophosphate (R01801, EC 2.7.8.5). Catalysed by CDP-diacylglycerol---glycerol-3-phosphate 3-phosphatidyltransferase: FOXG_09060.
* Phosphatidylglycerophosphate <=> Phosphatidylglycerol. Phosphatidylglycerophosphate + H2O <=> Phosphatidylglycerol + Orthophosphate (R02029, EC 3.1.3.27). Catalysed by phosphatidylglycerophosphatase: FOXG_07834.
* CDP-diacylglycerol + Phosphatidylglycerol <=> Cardiolipin. Phosphatidylglycerol + CDP-diacylglycerol <=> Cardiolipin + CMP (R02030, EC 2.7.8.41). Catalysed by cardiolipin synthase (CMP-forming): FOXG_10508.
* D-Glucose 6-phosphate <=> D-Glucose. ATP + D-Glucose <=> ADP + D-Glucose 6-phosphate (R00299, EC 2.7.1.1). Catalysed by hexokinase: FOXG_00556, FOXG_02600, FOXG_03031, FOXG_03194, FOXG_12010.
* D-Glucose 6-phosphate <=> D-Fructose 6-phosphate (R00771, EC 5.3.1.9). Catalysed by glucose-6-phosphate isomerase: FOXG_07520.
* D-Glucose 6-phosphate <=> 1D-myo-Inositol 3-phosphate (R07324, EC 5.5.1.4). Catalysed by myo-inositol-1-phosphate synthase: FOXG_05484.
* D-Ornithine <=> 5-Amino-2-oxopentanoic acid. D-Ornithine + H2O + Oxygen <=> 5-Amino-2-oxopentanoic acid + Ammonia + Hydrogen peroxide (R02457, EC 1.4.3.3). Catalysed by D-amino-acid oxidase: FOXG_04878, FOXG_08416, FOXG_10198, FOXG_10896, FOXG_10976, FOXG_12043, FOXG_13789, FOXG_15614, FOXG_16070, FOXG_16965.
* D-Ornithine <=> D-Arginine. D-Arginine + H2O <=> D-Ornithine + Urea (R02458, EC 3.5.3.10). Catalysed by guanidinobutyrase / D-arginase: FOXG_03837, FOXG_04547, FOXG_09454.
* Lactosylceramide <=> Glucosylceramide. Lactosylceramide + H2O <=> Glucosylceramide + D-Galactose (R03355, EC 3.2.1.23). Catalysed by beta-galactosidase: FOXG_02604, FOXG_09954.
* Lactosylceramide sulfate <=> Gangliotriaosylceramide-II3 sulfate. Gangliotriaosylceramide-II3 sulfate + H2O <=> Lactosylceramide sulfate + N-Acetyl-D-galactosamine (R12963, EC 3.2.1.52). Catalysed by hexosaminidase: FOXG_00102, FOXG_10867, FOXG_12895, FOXG_17226.
* Glutathione <=> Cys-Gly. Glutathione + H2O <=> Cys-Gly + L-Glutamate (R00494, EC 3.4.19.13). Catalysed by gamma-glutamyltranspeptidase / glutathione hydrolase: FOXG_05788, FOXG_12796, FOXG_13668.
* Cys-Gly <=> Glycine + L-Cysteine. Cys-Gly + H2O <=> L-Cysteine + Glycine (R00899, EC 3.4.13.-). Catalysed by Cys-Gly metallodipeptidase DUG1: FOXG_05532.
* Glutathione <=> (5-L-Glutamyl)-L-amino acid. Glutathione + L-Amino acid <=> Cys-Gly + (5-L-Glutamyl)-L-amino acid (R01262, EC 2.3.2.2). Catalysed by gamma-glutamyltranspeptidase / glutathione hydrolase: FOXG_05788, FOXG_12796, FOXG_13668.
* Glutathione <=> R-S-Glutathione. RX + Glutathione <=> Halide + R-S-Glutathione (R03522, EC 2.5.1.18). Catalysed by glutathione S-transferase: FOXG_00091, FOXG_01307, FOXG_01536, FOXG_04237, FOXG_04328, FOXG_04571, FOXG_04964, FOXG_05962, FOXG_07491, FOXG_08729, FOXG_08952, FOXG_10072, FOXG_10555, FOXG_11417, FOXG_11476, FOXG_12059, FOXG_12133, FOXG_13646, FOXG_14789; glutathione S-transferase kappa 1: FOXG_02193.
* R-S-Glutathione <=> R-S-Cysteinylglycine. R-S-Glutathione + H2O <=> R-S-Cysteinylglycine + L-Glutamate (R03916, EC 2.3.2.2). Catalysed by gamma-glutamyltranspeptidase / glutathione hydrolase: FOXG_05788, FOXG_12796, FOXG_13668.
* R-S-Cysteinylglycine <=> S-Substituted L-cysteine. R-S-Cysteinylglycine + H2O <=> S-Substituted L-cysteine + Glycine (R04951, EC 3.4.13.-). Catalysed by Cys-Gly metallodipeptidase DUG1: FOXG_05532.
* Glutathione disulfide <=> Glutathione. 2 Glutathione + NADP+ <=> Glutathione disulfide + NADPH + H+ (R00115, EC 1.8.1.7). Catalysed by glutathione reductase (NADPH): FOXG_07937.
* Glutathione <=> 5-Oxoproline + Cys-Gly. Glutathione <=> Cys-Gly + 5-Oxoproline (R11861, EC 4.3.2.7). Catalysed by glutathione-specific gamma-glutamylcyclotransferase: FOXG_00609.
* Glutathione disulfide <=> Glutathione. 2 Glutathione + ROOH <=> Glutathione disulfide + H2O + ROH (R12578, EC 1.11.1.27). Catalysed by glutaredoxin/glutathione-dependent peroxiredoxin: FOXG_15430.
* Dolichyl diphosphate <=> Dolichyl phosphate. Dolichyl diphosphate + H2O <=> Dolichyl phosphate + Orthophosphate (R01004, EC 3.6.1.43). Catalysed by dolichyldiphosphatase: FOXG_01646.
* Nitroalkane <=> Nitrite. Ethylnitronate + Oxygen + Reduced FMN <=> Acetaldehyde + Nitrite + FMN + H2O (R00025, EC 1.13.12.16). Catalysed by nitronate monooxygenase: FOXG_05426, FOXG_10337.
* P1,P3-Bis(5'-adenosyl) triphosphate <=> ADP. P1,P3-Bis(5'-adenosyl) triphosphate + H2O <=> ADP + AMP (R00187, EC 3.6.1.29). Catalysed by bis(5'-adenosyl)-triphosphatase: FOXG_08253.
* 4-Hydroxy-2-oxoglutarate <=> Glyoxylate. 4-Hydroxy-2-oxoglutarate <=> Pyruvate + Glyoxylate (R00470, EC 4.1.3.16). Catalysed by 4-hydroxy-2-oxoglutarate aldolase: FOXG_04402, FOXG_04587, FOXG_06217, FOXG_08665, FOXG_09663, FOXG_12147.
* L-Asparagine <=> L-Aspartate. L-Asparagine + H2O <=> L-Aspartate + Ammonia (R00485, EC 3.5.1.1). Catalysed by L-asparaginase: FOXG_00453, FOXG_04868.
* Formamide <=> Ammonia. Formamide + H2O <=> Formate + Ammonia (R00524, EC 3.5.1.49). Catalysed by formamidase: FOXG_08976.
* Nitrile <=> Ammonia. Nitrile + 2 H2O <=> Carboxylate + Ammonia (R00540, EC 3.5.5.1). Catalysed by nitrilase: FOXG_02875, FOXG_02940, FOXG_03931, FOXG_07386, FOXG_09018, FOXG_11025, FOXG_13434, FOXG_14488.
* L-Asparagine <=> L-Aspartate. ATP + L-Aspartate + L-Glutamine + H2O <=> AMP + Diphosphate + L-Asparagine + L-Glutamate (R00578, EC 6.3.5.4). Catalysed by asparagine synthase (glutamine-hydrolysing): FOXG_05490.
* ITP <=> IDP. ITP + H2O <=> IDP + Orthophosphate (R00719, EC 3.6.1.5). Catalysed by Golgi apyrase: FOXG_11355.
* IDP <=> IMP. IDP + H2O <=> IMP + Orthophosphate (R00961, EC 3.6.1.5). Catalysed by Golgi apyrase: FOXG_11355.
* ITP <=> IMP. ITP + H2O <=> IMP + Diphosphate (R00720, EC 3.6.1.66). Catalysed by XTP/dITP diphosphohydrolase: FOXG_01422, FOXG_14510.
* ITP <=> IDP. ATP + IDP <=> ADP + ITP (R00722, EC 2.7.4.6). Catalysed by nucleoside-diphosphate kinase: FOXG_07677.
* Ethanol <=> Acetaldehyde. Ethanol + NADP+ <=> Acetaldehyde + NADPH + H+ (R00746, EC 1.1.1.2). Catalysed by alcohol dehydrogenase (NADP+): FOXG_02330, FOXG_04785, FOXG_07139, FOXG_09028, FOXG_11015.
* Ethanol <=> Acetaldehyde. Ethanol + NAD+ <=> Acetaldehyde + NADH + H+ (R00754, EC 1.1.1.1). Catalysed by S-(hydroxymethyl)glutathione dehydrogenase / alcohol dehydrogenase: FOXG_05205; alcohol dehydrogenase, propanol-preferring: FOXG_02761, FOXG_03863, FOXG_04369, FOXG_04702, FOXG_04801, FOXG_06821, FOXG_06859, FOXG_06962, FOXG_07153, FOXG_07163, FOXG_07414, FOXG_08815, FOXG_09858, FOXG_10782, FOXG_11929, FOXG_12790, FOXG_15302, FOXG_16151, FOXG_16228, FOXG_17476.
* 2-(alpha-Hydroxyethyl)thiamine diphosphate <=> Acetaldehyde. Acetaldehyde + Thiamin diphosphate <=> 2-(alpha-Hydroxyethyl)thiamine diphosphate (R00755, EC 4.1.1.1). Catalysed by pyruvate decarboxylase: FOXG_06467, FOXG_06796, FOXG_07096, FOXG_07356, FOXG_08146, FOXG_09906, FOXG_10189, FOXG_10788, FOXG_11963, FOXG_14498, FOXG_15206, FOXG_16380, FOXG_17605.
* Mannitol <=> D-Fructose. Mannitol + NAD+ <=> D-Fructose + NADH + H+ (R00868, EC 1.1.1.67). Catalysed by mannitol 2-dehydrogenase: FOXG_09794.
* Mannitol <=> D-Fructose. Mannitol + NADP+ <=> D-Fructose + NADPH + H+ (R00870, EC 1.1.1.138). Catalysed by mannitol 2-dehydrogenase (NADP+): FOXG_05657.
* D-Sorbitol <=> D-Fructose. D-Sorbitol + NAD+ <=> D-Fructose + NADH + H+ (R00875, EC 1.1.1.14). Catalysed by L-iditol 2-dehydrogenase: FOXG_03676, FOXG_06303.
* Dolichyl phosphate D-mannose <=> GDP-mannose + Dolichyl phosphate. GDP-mannose + Dolichyl phosphate <=> GDP + Dolichyl phosphate D-mannose (R01009, EC 2.4.1.83). Catalysed by dolichol-phosphate mannosyltransferase: FOXG_11608.
* D-Ribose <=> D-Ribose 5-phosphate. ATP + D-Ribose <=> ADP + D-Ribose 5-phosphate (R01051, EC 2.7.1.15). Catalysed by ribokinase: FOXG_08568, FOXG_13522, FOXG_21219.
* ADP-ribose <=> D-Ribose 5-phosphate. ADP-ribose + H2O <=> AMP + D-Ribose 5-phosphate (R01054, EC 3.6.1.13, 3.6.1.-). Catalysed by ADP-ribose diphosphatase: FOXG_01294, FOXG_09021.
* Nicotinamide-beta-riboside <=> Nicotinamide. Nicotinamide-beta-riboside + H2O <=> Nicotinamide + D-Ribose (R01273, EC 3.2.2.3). Catalysed by uridine nucleosidase: FOXG_00354.
* 2-Oxosuccinamate <=> Oxaloacetate. 2-Oxosuccinamate + H2O <=> Oxaloacetate + Ammonia (R00348, EC 3.5.1.3). Catalysed by omega-amidase: FOXG_05167.
* Acyl-[acyl-carrier protein] <=> trans-2,3-Dehydroacyl-[acyl-carrier protein]. Acyl-[acyl-carrier protein] + NADP+ <=> trans-2,3-Dehydroacyl-[acyl-carrier protein] + NADPH + H+ (R01404, EC 1.3.1.-). Catalysed by fatty acid synthase subunit beta, fungi type: FOXG_06392, FOXG_14342, FOXG_15138; mitochondrial enoyl-[acyl-carrier protein] reductase / trans-2-enoyl-CoA reductase: FOXG_03323, FOXG_10934.
* Formamide <=> Hydrogen cyanide. Formamide <=> Hydrogen cyanide + H2O (R01408, EC 4.2.1.66). Catalysed by cyanide hydratase: FOXG_07445.
* 1,4-beta-D-Xylan <=> D-Xylose. D-Xylose + 1,4-beta-D-Xylan <=> 1,4-beta-D-Xylan + H2O (R01433, EC 3.2.1.37). Catalysed by xylan 1,4-beta-xylosidase: FOXG_05064, FOXG_12907; xylan 1,4-beta-xylosidase: FOXG_10929.
* D-Arabinono-1,4-lactone <=> D-Arabinose. D-Arabinose + NAD+ <=> D-Arabinono-1,4-lactone + NADH + H+ (R01574, EC 1.1.1.116). Catalysed by D-arabinose 1-dehydrogenase: FOXG_15222.
* D-Arabinono-1,4-lactone <=> Dehydro-D-arabinono-1,4-lactone. D-Arabinono-1,4-lactone + Oxygen <=> Dehydro-D-arabinono-1,4-lactone + Hydrogen peroxide (R02715, EC 1.1.3.37). Catalysed by D-arabinono-1,4-lactone oxidase: FOXG_03104.
* D-Xylose <=> D-Xylonolactone. D-Xylose + NADP+ <=> D-Xylonolactone + NADPH + H+ (R01430, EC 1.1.1.179). Catalysed by D-xylose 1-dehydrogenase (NADP+, D-xylono-1,5-lactone-forming): FOXG_00747.
* D-Xylose <=> Xylitol. Xylitol + NADP+ <=> D-Xylose + NADPH + H+ (R01431, EC 1.1.1.307, 1.1.1.431). Catalysed by D-xylose reductase: FOXG_01819, FOXG_11189.
* D-Xylose <=> Xylitol. Xylitol + NAD+ <=> D-Xylose + NADH + H+ (R09477, EC 1.1.1.307, 1.1.1.430). Catalysed by D-xylose reductase: FOXG_01819, FOXG_11189.
* Deoxycytidine <=> dCMP. dCMP + H2O <=> Deoxycytidine + Orthophosphate (R01664, EC 3.1.3.5, 3.1.3.89). Catalysed by 5'/3'-nucleotidase: FOXG_21887; 5'-deoxynucleotidase: FOXG_03122, FOXG_09219, FOXG_14280.
* Pyridoxal <=> Pyridoxine. Pyridoxine + NADP+ <=> Pyridoxal + NADPH + H+ (R01708, EC 1.1.1.65). Catalysed by pyridoxine 4-dehydrogenase: FOXG_00624.
* Pyridoxal <=> Pyridoxamine. Pyridoxamine + H2O + Oxygen <=> Pyridoxal + Ammonia + Hydrogen peroxide (R01710, EC 1.4.3.5). Catalysed by pyridoxamine 5'-phosphate oxidase: FOXG_06350, FOXG_06376.
* Pyridoxal <=> Pyridoxine. Pyridoxine + Oxygen <=> Pyridoxal + Hydrogen peroxide (R01711, EC 1.4.3.5). Catalysed by pyridoxamine 5'-phosphate oxidase: FOXG_06350, FOXG_06376.
* (R)-S-Lactoylglutathione <=> (R)-Lactate. (R)-S-Lactoylglutathione + H2O <=> Glutathione + (R)-Lactate (R01736, EC 3.1.2.6). Catalysed by hydroxyacylglutathione hydrolase: FOXG_01652, FOXG_12249.
* O-Acetyl-L-homoserine <=> L-Homoserine. Acetyl-CoA + L-Homoserine <=> CoA + O-Acetyl-L-homoserine (R01776, EC 2.3.1.31). Catalysed by homoserine O-acetyltransferase/O-succinyltransferase: FOXG_09225, FOXG_15243.
* Quinate <=> 3-Dehydroquinate. Quinate + NAD+ <=> 3-Dehydroquinate + NADH + H+ (R01872, EC 1.1.1.24). Catalysed by quinate dehydrogenase: FOXG_08708.
* ADP-ribose <=> alpha-D-Ribose 1-phosphate. ADP-ribose + H2O <=> alpha-D-Ribose 1-phosphate + AMP (R01885, EC 3.6.1.21). Catalysed by ADP-sugar diphosphatase: FOXG_01293.
* D-Glucosamine <=> D-Glucosamine 6-phosphate. ATP + D-Glucosamine <=> ADP + D-Glucosamine 6-phosphate (R01961, EC 2.7.1.1). Catalysed by hexokinase: FOXG_00556, FOXG_02600, FOXG_03031, FOXG_03194, FOXG_12010.
* O-Acetyl-L-homoserine <=> L-Homocysteine. O-Acetyl-L-homoserine + Thiosulfate + Thioredoxin + H+ <=> L-Homocysteine + Sulfite + Thioredoxin disulfide + Acetate (R02026). Catalysed by cystathionine gamma-synthase: FOXG_00553, FOXG_03640, FOXG_08167.
* Imidazole-4-acetaldehyde <=> Imidazole-4-acetate. Imidazole-4-acetaldehyde + NAD+ + H2O <=> Imidazole-4-acetate + NADH + H+ (R04065, EC 1.2.1.3). Catalysed by aldehyde dehydrogenase (NAD+): FOXG_00928, FOXG_01338, FOXG_03898, FOXG_04303, FOXG_07417, FOXG_07463, FOXG_08998, FOXG_10011, FOXG_10755, FOXG_11443, FOXG_16962, FOXG_16973, FOXG_17238.
* N-Methylhistamine <=> Methylimidazole acetaldehyde. N-Methylhistamine + H2O + Oxygen <=> Methylimidazole acetaldehyde + Ammonia + Hydrogen peroxide (R04674, EC 1.4.3.4). Catalysed by monoamine oxidase: FOXG_01323, FOXG_04546, FOXG_05615, FOXG_08435, FOXG_08947, FOXG_10151.
* D-Mannitol 1-phosphate <=> D-Fructose 6-phosphate. D-Mannitol 1-phosphate + NAD+ <=> D-Fructose 6-phosphate + NADH + H+ (R00758, EC 1.1.1.17). Catalysed by mannitol-1-phosphate 5-dehydrogenase: FOXG_07519.
* 5alpha-Pregnane-3,20-dione <=> Progesterone. 5alpha-Pregnane-3,20-dione + NADP+ <=> Progesterone + NADPH + H+ (R02208, EC 1.3.1.22). Catalysed by 3-oxo-5-alpha-steroid 4-dehydrogenase 1: FOXG_11084; 3-oxo-5-alpha-steroid 4-dehydrogenase 3 / polyprenol reductase: FOXG_02178.
* Arachidonate <=> Phosphatidylcholine. Phosphatidylcholine + H2O <=> 1-Acyl-sn-glycero-3-phosphocholine + Arachidonate (R01317, EC 3.1.1.4). Catalysed by TAG lipase / steryl ester hydrolase / phospholipase A2 / LPA acyltransferase: FOXG_15405; cytosolic phospholipase A2: FOXG_04155, FOXG_10088.
* 14,15-EET <=> 14,15-DHET. 14,15-EET + H2O <=> 14,15-DHET (R07108, EC 3.3.2.10). Catalysed by soluble epoxide hydrolase / lipid-phosphate phosphatase: FOXG_08935, FOXG_10109, FOXG_13323, FOXG_14841, FOXG_19442, FOXG_22390.
* 11,12-EET <=> 11,12-DHET. 11,12-EET + H2O <=> 11,12-DHET (R07109, EC 3.3.2.10). Catalysed by soluble epoxide hydrolase / lipid-phosphate phosphatase: FOXG_08935, FOXG_10109, FOXG_13323, FOXG_14841, FOXG_19442, FOXG_22390.
* 8,9-EET <=> 8,9-DHET. 8,9-EET + H2O <=> 8,9-DHET (R07110, EC 3.3.2.10). Catalysed by soluble epoxide hydrolase / lipid-phosphate phosphatase: FOXG_08935, FOXG_10109, FOXG_13323, FOXG_14841, FOXG_19442, FOXG_22390.
* 5,6-EET <=> 5,6-DHET. 5,6-EET + H2O <=> 5,6-DHET (R07111, EC 3.3.2.10). Catalysed by soluble epoxide hydrolase / lipid-phosphate phosphatase: FOXG_08935, FOXG_10109, FOXG_13323, FOXG_14841, FOXG_19442, FOXG_22390.
* Nicotinamide-beta-riboside <=> Nicotinamide D-ribonucleotide. Nicotinamide D-ribonucleotide + H2O <=> Nicotinamide-beta-riboside + Orthophosphate (R02323, EC 3.1.3.5, 3.1.3.-). Catalysed by 5'/3'-nucleotidase: FOXG_21887; IMP and pyridine-specific 5'-nucleotidase: FOXG_03639.
* Nicotinamide D-ribonucleotide <=> NAD+. NAD+ + H2O <=> AMP + Nicotinamide D-ribonucleotide (R00103, EC 3.6.1.22). Catalysed by NAD+ diphosphatase: FOXG_09315.
* Nicotinamide D-ribonucleotide <=> NAD+. ATP + Nicotinamide D-ribonucleotide <=> Diphosphate + NAD+ (R00137, EC 2.7.7.1, 2.7.7.18). Catalysed by nicotinamide mononucleotide adenylyltransferase: FOXG_06167; nicotinamide-nucleotide adenylyltransferase: FOXG_11091.
* Nicotinamide-beta-riboside <=> Nicotinamide D-ribonucleotide. ATP + Nicotinamide-beta-riboside <=> ADP + Nicotinamide D-ribonucleotide (R02324, EC 2.7.1.22). Catalysed by nicotinamide/nicotinate riboside kinase: FOXG_13827.
* L-Rhamnofuranose <=> L-Rhamnono-1,4-lactone. L-Rhamnofuranose + NAD+ <=> L-Rhamnono-1,4-lactone + NADH + H+ (R03942, EC 1.1.1.173). Catalysed by L-rhamnose 1-dehydrogenase: FOXG_05543.
* L-Rhamnono-1,4-lactone <=> L-Rhamnonate. L-Rhamnono-1,4-lactone + H2O <=> L-Rhamnonate (R03772, EC 3.1.1.65). Catalysed by L-rhamnono-1,4-lactonase: FOXG_05276.

The pathway described above: Metabolic pathways - Fusarium oxysporum
KEGG pathway fox01100
